# Carbon fixation pathways in prokaryotes - Helicobacter pylori UM037
KEGG pathway hpyi00720
Organism: Helicobacter pylori UM037 (Prokaryotes > Bacteria > Campylobacterota > Helicobacter)
The steps and any description are KEGG's general ones. This genome's genes are matched to them by orthology.
Class: Metabolism > Energy metabolism

[Reductive citrate cycle (Arnon-Buchanan cycle) (module M00173, partly present)]
1. Acetyl-CoA => Pyruvate. 2 Reduced ferredoxin + Acetyl-CoA + CO2 + 2 H+ <=> 2 Oxidized ferredoxin + Pyruvate + CoA (R01196, EC 1.2.7.1, 1.2.7.11). Catalysed by pyruvate ferredoxin oxidoreductase alpha subunit: K750_07150; pyruvate ferredoxin oxidoreductase beta subunit: K750_07155; pyruvate ferredoxin oxidoreductase delta subunit: porD (K750_07145); pyruvate ferredoxin oxidoreductase gamma subunit: porC (K750_07140); 2-oxoglutarate/2-oxoacid ferredoxin oxidoreductase subunit alpha: K750_05230; 2-oxoglutarate/2-oxoacid ferredoxin oxidoreductase subunit beta: K750_05235. Alternatively: Pyruvate + CoA + Oxidized flavodoxin <=> Acetyl-CoA + CO2 + Reduced flavodoxin (R10866, EC 1.2.8.1). Catalysed by pyruvate synthase (flavodoxin) subunit B: K750_07155; pyruvate synthase (flavodoxin) subunit C: porC; pyruvate synthase (flavodoxin) subunit D: porD.
2. Pyruvate => Phosphoenolpyruvate. ATP + Pyruvate + H2O <=> AMP + Phosphoenolpyruvate + Orthophosphate (R00199, EC 2.7.9.2). Catalysed by pyruvate, water dikinase: K750_07940.
3. Phosphoenolpyruvate => Oxaloacetate. Reaction R00345. No gene is listed for this step.
4. Oxaloacetate => (S)-Malate. Reaction R00342. No gene is listed for this step.
5. (S)-Malate <=> Fumarate. (S)-Malate <=> Fumarate + H2O (R01082, EC 4.2.1.2). Catalysed by fumarate hydratase, class II: fumC (K750_01810).
6. Fumarate <=> Succinate. Quinone + Succinate <=> Hydroquinone + Fumarate (R02164, EC 1.3.5.1). Catalysed by succinate dehydrogenase flavoprotein subunit: K750_07595; succinate dehydrogenase iron-sulfur subunit: frdB (K750_07600); succinate dehydrogenase subunit C: K750_07590.
7. Succinate => Succinyl-CoA. Reaction R00405. No gene is listed for this step.
8. Succinyl-CoA => 2-Oxoglutarate. 2 Reduced ferredoxin + Succinyl-CoA + CO2 + 2 H+ <=> 2 Oxidized ferredoxin + 2-Oxoglutarate + CoA (R01197, EC 1.2.7.11, 1.2.7.3). Catalysed by 2-oxoglutarate/2-oxoacid ferredoxin oxidoreductase subunit alpha: K750_05230; 2-oxoglutarate/2-oxoacid ferredoxin oxidoreductase subunit beta: K750_05235; 2-oxoglutarate ferredoxin oxidoreductase subunit delta: K750_05225; 2-oxoglutarate ferredoxin oxidoreductase subunit gamma: oorC (K750_05240).
9. 2-Oxoglutarate => Isocitrate. Isocitrate + NADP+ <=> 2-Oxoglutarate + CO2 + NADPH + H+ (R00267, EC 1.1.1.42). Catalysed by isocitrate dehydrogenase: K750_00050.
10. Isocitrate => cis-Aconitate. Isocitrate <=> cis-Aconitate + H2O (R01900, EC 4.2.1.3). Catalysed by aconitate hydratase 2 / 2-methylisocitrate dehydratase: K750_06405.
11. cis-Aconitate => Citrate. Citrate <=> cis-Aconitate + H2O (R01325, EC 4.2.1.3). Catalysed by aconitate hydratase 2 / 2-methylisocitrate dehydratase: K750_06405.
12. Citrate => (3S)-Citryl-CoA. Reaction R01322. No gene is listed for this step.
13. (3S)-Citryl-CoA => Oxaloacetate + Acetyl-CoA. Reaction R00354. No gene is listed for this step.

[Further reactions]
* Acetyl-CoA => Malonyl-CoA. ATP + Acetyl-CoA + HCO3- <=> ADP + Orthophosphate + Malonyl-CoA (R00742, EC 6.4.1.2). Catalysed by acetyl-CoA carboxylase, biotin carboxylase subunit: K750_07000; acetyl-CoA carboxylase carboxyl transferase subunit alpha: K750_05065; acetyl-CoA carboxylase carboxyl transferase subunit beta: K750_06550; acetyl-CoA carboxylase biotin carboxyl carrier protein: K750_06995.
* Acetoacetyl-CoA => Acetyl-CoA. 2 Acetyl-CoA <=> CoA + Acetoacetyl-CoA (R00238, EC 2.3.1.9). Catalysed by acetyl-CoA C-acetyltransferase: K750_05730.
* 10-Formyltetrahydrofolate => 5,10-Methenyltetrahydrofolate. 5,10-Methenyltetrahydrofolate + H2O <=> 10-Formyltetrahydrofolate + H+ (R01655, EC 3.5.4.9). Catalysed by methylenetetrahydrofolate dehydrogenase (NADP+) / methenyltetrahydrofolate cyclohydrolase: K750_05165.
* 5,10-Methenyltetrahydrofolate => 5,10-Methylenetetrahydrofolate. 5,10-Methylenetetrahydrofolate + NADP+ <=> 5,10-Methenyltetrahydrofolate + NADPH (R01220, EC 1.5.1.5). Catalysed by methylenetetrahydrofolate dehydrogenase (NADP+) / methenyltetrahydrofolate cyclohydrolase: K750_05165.
* Acetate => Acetyl-CoA. ATP + Acetate + CoA <=> AMP + Diphosphate + Acetyl-CoA (R00235, EC 6.2.1.1). Catalysed by acetyl-CoA synthetase: K750_03580.
